# Nucleotide excision repair - Sulfitobacter sp. CB2047
KEGG pathway sulb03420
Organism: Sulfitobacter sp. CB2047 (Prokaryotes > Bacteria > Alphaproteobacteria > Sulfitobacter)
Derived from the reference map by orthology, which does not show that the pathway is active here.
Only part of this genome's gene assignments is listed here.
Class: Genetic Information Processing > Replication and repair

Genes
ligA (IV89_001833): DNA ligase (NAD+) [K01972; EC 6.5.1.2]
polA (IV89_000527): DNA polymerase I [K02335; EC 2.7.7.7]
uvrA (IV89_002087): excinuclease ABC subunit A [K03701]
uvrB (IV89_002923): excinuclease ABC subunit B [K03702]
uvrC (IV89_000956): excinuclease ABC subunit C [K03703]
mfd (IV89_001784): transcription-repair coupling factor (superfamily II helicase) [K03723; EC 5.6.2.4]
